Pathway: Polycyclic aromatic hydrocarbon degradation - Amycolatopsis sp. DSM 110486
KEGG pathway amyd00624
Organism: Amycolatopsis sp. DSM 110486 (Prokaryotes > Bacteria > Actinomycetota > Amycolatopsis)
Derived from the reference map by orthology, which does not show that the pathway is active here.
Only part of this genome's gene assignments is listed here.
Class: Metabolism > Xenobiotics biodegradation and metabolism

[Reactions]
- Phthalate => Phthalate 3,4-cis-dihydrodiol. Phthalate + Oxygen + NADH + H+ <=> Phthalate 3,4-cis-dihydrodiol + NAD+ (R09227, EC 1.14.12.-). Catalysed by phthalate 3,4-dioxygenase ferredoxin reductase component: K1T34_05860.
- 3,4-Dihydroxybenzoate => 3-Carboxy-cis,cis-muconate. 3,4-Dihydroxybenzoate + Oxygen <=> 3-Carboxy-cis,cis-muconate (R01631, EC 1.13.11.3). Catalysed by protocatechuate 3,4-dioxygenase, alpha subunit: pcaG (K1T34_27750); protocatechuate 3,4-dioxygenase, beta subunit: pcaH (K1T34_27745).
